Cardiolipin Biosynthesis CL(12:0/14:0/15:0/i-17:0) (SMP0264354)

Organism: Mus musculus
Category: Metabolite Pathway / Metabolic

Description
Cardiolipin (CL) is an important component of the inner mitochondrial membrane where it constitutes about 20% of the total lipid composition. It is essential for the optimal function of numerous enzymes that are involved in mitochondrial energy metabolism (Wikipedia). Cardiolipin biosynthesis occurs mainly in the mitochondria, but there also exists an alternative synthesis route for CDP-diacylglycerol that takes place in the endoplasmic reticulum. This second route may supplement this pathway. All membrane-localized enzymes are coloured dark green in the image. First, dihydroxyacetone phosphate (or glycerone phosphate) from glycolysis is used by the cytosolic enzyme glycerol-3-phosphate dehydrogenase [NAD(+)] to synthesize sn-glycerol 3-phosphate. Second, the mitochondrial outer membrane enzyme glycerol-3-phosphate acyltransferase esterifies an acyl-group to the sn-1 position of sn-glycerol 3-phosphate to form 1-acyl-sn-glycerol 3-phosphate (lysophosphatidic acid or LPA). Third, the enzyme 1-acyl-sn-glycerol-3-phosphate acyltransferase converts LPA into phosphatidic acid (PA or 1,2-diacyl-sn-glycerol 3-phosphate) by esterifying an acyl-group to the sn-2 position of the glycerol backbone. PA is then transferred to the inner mitochondrial membrane to continue cardiolipin synthesis. Fourth, magnesium-dependent phosphatidate cytidylyltransferase catalyzes the conversion of PA into CDP-diacylglycerol. Fifth, CDP-diacylglycerol--glycerol-3-phosphate 3-phosphatidyltransferase synthesizes phosphatidylglycerophosphate (PGP). Sixth, phosphatidylglycerophosphatase and protein-tyrosine phosphatase dephosphorylates PGP to form phosphatidylglycerol (PG). Last, cardiolipin synthase catalyzes the synthesis of cardiolipin by transferring a phosphatidyl group from a second CDP-diacylglycerol to PG. It requires a divalent metal cation cofactor.

References
PMID 3027100, PMID 3755721, PMID 3015943, PMID 1721057, PMID 16682971, PMID 16141072